One subsystem of Path2Models BMID000000140748, a genome-scale metabolic model of Burkholderia pseudomallei MSHR346: 6 reactions and 15 genes.
The model assigns no subsystems; reactions are grouped by the KEGG pathway of their KEGG reaction, so a group may be only a fragment of its pathway. Arrows are two-way because the pipeline did not curate directions.

1. D-Ribulose-5-phosphate 3-epimerase, EC 5.1.3.1
   D-xylulose 5-phosphate(2-) ⇌ D-ribulose 5-phosphate(2-)  (intracellular)
   Genes: GBP346_A3728 or MetaCyc_GHVQ_3720_MONOMER
   KEGG R01529

2. ATP:D-xylulose 5-phosphotransferase, EC 2.7.1.17
   H(+) + D-xylulose 5-phosphate(2-) + ADP ⇌ ATP + D-Xylulose  (intracellular)
   Genes: GBP346_A0788 or GBP346_A0811 or GBP346_A1952
   KEGG R01639

3. D-arabinitol:NAD 4-oxidoreductase, EC 1.1.1.11
   H(+) + NADH(2-) + D-Xylulose ⇌ D-arabinitol + NAD(+)  (intracellular)
   Genes: GBP346_A0812
   KEGG R05604

4. UDP-glucose:NAD+ 6-oxidoreductase, EC 1.1.1.22
   H2O + UDP-D-glucose(2-) + 2 NAD(+) ⇌ 3 H(+) + 2 NADH(2-) + UDP-alpha-D-glucuronate(3-)  (intracellular)
   Genes: GBP346_A3058 or MetaCyc_GHVQ_3051_MONOMER
   KEGG R00286

5. UTP:alpha-D-glucose-1-phosphate uridylyltransferase, EC 2.7.7.9
   H(+) + diphosphate(3-) + UDP-D-glucose(2-) ⇌ H(+) + UTP (3-) + alpha-D-glucose 1-phosphate(2-)  (intracellular)
   Genes: GBP346_A1713 or GBP346_A3388 or MetaCyc_GHVQ_1709_MONOMER or MetaCyc_GHVQ_3380_MONOMER
   KEGG R00289

6. 2,5-dioxopentanoate:NADP+ 5-oxidoreductase, EC 1.2.1.-, 1.2.1.26, 1.2.1.3
   H2O + NADP(+) + 2,5-dioxopentanoate ⇌ 2 H(+) + 2-oxoglutarate + NADPH  (intracellular)
   Genes: GBP346_A1075 or GBP346_A2256 or GBP346_A4109
   KEGG R00264

Subsystem: Pentose and glucuronate interconversions